Cardiolipin Biosynthesis CL(a-13:0/i-14:0/i-13:0/i-17:0)[rac] (PW524181)

Organism: Mus musculus
Category: Metabolic
Propagated by homology from PW398209

Description
Cardiolipin (CL) is an important component of the inner mitochondrial membrane where it constitutes about 20% of the total lipid composition. It is essential for the optimal function of numerous enzymes that are involved in mitochondrial energy metabolism (Wikipedia). Cardiolipin biosynthesis occurs mainly in the mitochondria, but there also exists an alternative synthesis route for CDP-diacylglycerol that takes place in the endoplasmic reticulum. This second route may supplement this pathway. All membrane-localized enzymes are coloured dark green in the image. First, dihydroxyacetone phosphate (or glycerone phosphate) from glycolysis is used by the cytosolic enzyme glycerol-3-phosphate dehydrogenase [NAD(+)] to synthesize sn-glycerol 3-phosphate. Second, the mitochondrial outer membrane enzyme glycerol-3-phosphate acyltransferase esterifies an acyl-group to the sn-1 position of sn-glycerol 3-phosphate to form 1-acyl-sn-glycerol 3-phosphate (lysophosphatidic acid or LPA). Third, the enzyme 1-acyl-sn-glycerol-3-phosphate acyltransferase converts LPA into phosphatidic acid (PA or 1,2-diacyl-sn-glycerol 3-phosphate) by esterifying an acyl-group to the sn-2 position of the glycerol backbone. PA is then transferred to the inner mitochondrial membrane to continue cardiolipin synthesis. Fourth, magnesium-dependent phosphatidate cytidylyltransferase catalyzes the conversion of PA into CDP-diacylglycerol. Fifth, CDP-diacylglycerol--glycerol-3-phosphate 3-phosphatidyltransferase synthesizes phosphatidylglycerophosphate (PGP). Sixth, phosphatidylglycerophosphatase and protein-tyrosine phosphatase dephosphorylates PGP to form phosphatidylglycerol (PG). Last, cardiolipin synthase catalyzes the synthesis of cardiolipin by transferring a phosphatidyl group from a second CDP-diacylglycerol to PG. It requires a divalent metal cation cofactor.

Reactions among these elements
1. Dihydroxyacetone phosphate + NADH => Glycerol 3-phosphate + NAD; catalysed by Glycerol-3-phosphate dehydrogenase [NAD(+)], cytoplasmic (Gpd1)
2. Anteisotridecanoyl-CoA + Glycerol 3-phosphate => Coenzyme A + LysoPA(a-13:0/0:0); catalysed by Glycerol-3-phosphate acyltransferase
3. LysoPA(a-13:0/0:0) + Isotetradecanoyl-CoA => PA(a-13:0/i-14:0) + Coenzyme A; catalysed by 1-Acyl-sn-glycerol-3-phosphate acyltransferase epsilon
4. Cytidine triphosphate + PA(a-13:0/i-14:0) => Pyrophosphate + CDP-DG(a-13:0/i-14:0); catalysed by Phosphatidate cytidylyltransferase 2
5. CDP-DG(a-13:0/i-14:0) + Glycerol 3-phosphate => PGP(a-13:0/i-14:0) + Cytidine monophosphate; catalysed by CDP-diacylglycerol--glycerol-3-phosphate 3-phosphatidyltransferase, mitochondrial

Proteins
Glycerol-3-phosphate dehydrogenase [NAD(+)], cytoplasmic (Gpd1, P13707); Glycerol-3-phosphate dehydrogenase [NAD(+)], cytoplasmic (Gpd1, Q5DTS5); 1-Acyl-sn-glycerol-3-phosphate acyltransferase epsilon (Agpat5, Q9D1E8); 1-acyl-sn-glycerol-3-phosphate acyltransferase epsilon (Agpat5, Q8CGN6); Phosphatidate cytidylyltransferase 2 (Cds2, Q99L43); Phosphatidate cytidylyltransferase 2 (Cds2, Q6NSU1); CDP-diacylglycerol--glycerol-3-phosphate 3-phosphatidyltransferase, mitochondrial (Pgs1, Q8BHF7); CDP-diacylglycerol--glycerol-3-phosphate 3-phosphatidyltransferase, mitochondrial (Pgs1, Q8R4R7); Phosphatidylglycerophosphatase and protein-tyrosine phosphatase 1 (Ptpmt1, Q66GT5); Phosphatidylglycerophosphatase and protein-tyrosine phosphatase 1 (Ptpmt1, Q9D622); Glycerol-3-phosphate acyltransferase; Cardiolipin synthase

Genes in the diagram
Gpam, Crls1

Metabolites
Anteisotridecanoyl-CoA; CDP-DG(a-13:0/i-14:0); CDP-DG(i-13:0/i-17:0); Coenzyme A; Cytidine monophosphate; Cytidine triphosphate; Dihydroxyacetone phosphate; Glycerol 3-phosphate; Hydrogen Ion; Isotetradecanoyl-CoA; LysoPA(a-13:0/0:0); NAD; NADH; PA(a-13:0/i-14:0); PG(16:0/16:0); PGP(a-13:0/i-14:0); Phosphate; Pyrophosphate; Water